One subsystem of NT5044 (franciscozorrilla/melanie_screen_GEMs), a genome-scale metabolic model of an organism or community that the file does not name: 3 reactions and 1 gene.
The model file names no subsystems; reactions are grouped by the subsystem or pathway that their identifiers have in BiGG, VMH, KEGG or MetaCyc, so a group may be only a fragment of its pathway.

1. DCMP deaminase, EC 3.5.4.12
   DCMP + H+ + H2O <-> DUMP + Ammonium  (cytosol)

2. DCTP deaminase, EC 3.5.4.13
   CTP + H+ + H2O -> Ammonium + UTP  (cytosol)
   Genes: NC_017867_1_1544

3. Uridine kinase (ITP:Uridine), EC 2.7.1.48
   ITP + Uridine -> H+ + IDP + UMP  (cytosol)

Subsystem: Pyrimidine metabolism